Lysine degradation - Enterobacter sp. DSM 30060
KEGG pathway ens00310
Organism: Enterobacter sp. DSM 30060 (Prokaryotes > Bacteria > Enterobacteria > Enterobacter)
Derived from the reference map by orthology, which does not show that the pathway is active here.
Class: Metabolism > Amino acid metabolism

## Lysine degradation, bacteria, L-lysine => succinate (module M00956, partly present)
1. L-Lysine => Cadaverine. L-Lysine <=> Cadaverine + CO2 (R00462, EC 4.1.1.18). Catalysed by lysine decarboxylase: HWQ15_12565.
2. Cadaverine => 5-Aminopentanal. Cadaverine + 2-Oxoglutarate <=> 5-Aminopentanal + L-Glutamate (R12214, EC 2.6.1.82). Catalysed by putrescine aminotransferase: ygjG (HWQ15_04770).
3. 5-Aminopentanal => 5-Aminopentanoate. 5-Aminopentanal + NAD+ + H2O <=> 5-Aminopentanoate + NADH + H+ (R12215, EC 1.2.1.19). Catalysed by aminobutyraldehyde dehydrogenase: patD (HWQ15_20130).
4. 5-Aminopentanoate <=> 5-Oxopentanoate. Reaction R02274. No gene is listed for this step.
5. 5-Oxopentanoate <=> Glutarate. 5-Oxopentanoate + NAD+ + H2O <=> Glutarate + NADH + H+ (R02401, EC 1.2.1.20). Catalysed by succinate-semialdehyde dehydrogenase / glutarate-semialdehyde dehydrogenase: HWQ15_05595, HWQ15_11390.
6. Glutarate + 2-Oxoglutarate => (S)-2-Hydroxyglutarate + Succinate. Reaction R12216. No gene is listed for this step.
7. (S)-2-Hydroxyglutarate => 2-Oxoglutarate. Reaction R12217. No gene is listed for this step.

## Further reactions
Crotonoyl-CoA => (S)-3-Hydroxybutanoyl-CoA. (S)-3-Hydroxybutanoyl-CoA <=> Crotonoyl-CoA + H2O (R03026, EC 4.2.1.17). Catalysed by enoyl-CoA hydratase: HWQ15_18955; 3-hydroxyacyl-CoA dehydrogenase / enoyl-CoA hydratase / 3-hydroxybutyryl-CoA epimerase: fadJ (HWQ15_01135); 3-hydroxyacyl-CoA dehydrogenase / enoyl-CoA hydratase / 3-hydroxybutyryl-CoA epimerase / enoyl-CoA isomerase: fadB (HWQ15_07120).
(S)-3-Hydroxybutanoyl-CoA <=> Acetoacetyl-CoA. (S)-3-Hydroxybutanoyl-CoA + NAD+ <=> Acetoacetyl-CoA + NADH + H+ (R01975, EC 1.1.1.35). Catalysed by 3-hydroxyacyl-CoA dehydrogenase / enoyl-CoA hydratase / 3-hydroxybutyryl-CoA epimerase: fadJ; 3-hydroxyacyl-CoA dehydrogenase / enoyl-CoA hydratase / 3-hydroxybutyryl-CoA epimerase / enoyl-CoA isomerase: fadB.
Acetoacetyl-CoA => Acetyl-CoA. 2 Acetyl-CoA <=> CoA + Acetoacetyl-CoA (R00238, EC 2.3.1.9). Catalysed by acetyl-CoA C-acetyltransferase: HWQ15_03655.
L-Lysine <=> D-Lysine (R00460, EC 5.1.1.10). Catalysed by amino-acid racemase: HWQ15_03595.
2-Oxoadipate => (R)-2-Hydroxyglutarate. 2-Oxoadipate + Oxygen <=> (R)-2-Hydroxyglutarate + CO2 (R13011, EC 1.13.11.93). Catalysed by 2-oxoadipate dioxygenase/decarboxylase: HWQ15_19230.
(R)-2-Hydroxyglutarate <=> 2-Oxoglutarate (R13036, EC 1.1.-.-). Catalysed by (R)-2-hydroxyglutarate dehydrogenase: HWQ15_17445.
[Dihydrolipoyllysine-residue succinyltransferase] S-glutaryldihydrolipoyllysine => Glutaryl-CoA. Glutaryl-CoA + Enzyme N6-(dihydrolipoyl)lysine <=> CoA + [Dihydrolipoyllysine-residue succinyltransferase] S-glutaryldihydrolipoyllysine (R02571, EC 2.3.1.61). Catalysed by 2-oxoglutarate dehydrogenase E2 component (dihydrolipoamide succinyltransferase): odhB (HWQ15_14875).
Enzyme N6-(dihydrolipoyl)lysine => Enzyme N6-(lipoyl)lysine. Enzyme N6-(dihydrolipoyl)lysine + NAD+ <=> Enzyme N6-(lipoyl)lysine + NADH + H+ (R07618, EC 1.8.1.4). Catalysed by dihydrolipoyl dehydrogenase: lpdA (HWQ15_12220).
